A KEGG organism pathway
Organism: Escherichia coli O18:K1:H7 IHE3034 (ExPEC) (Prokaryotes > Bacteria > Enterobacteria > Escherichia)
The steps and any description are KEGG's general ones. This genome's genes are matched to them by orthology.

Genes
- wecA (ECOK1_4230): undecaprenyl-phosphate alpha-N-acetylglucosaminyl 1-phosphatetransferase [K02851; EC 2.7.8.33, 2.7.8.35]
- ECOK1_2260: glycosyl transferase, group 1 family protein [K23102; EC 2.4.1.-]
- ECOK1_2261: glycosyl transferase, group 1 family protein [K23101]
- ECOK1_2263: glycosyl transferase, group 2 [K24906]
- ECOK1_2262: glycosyl transferase, group 2 family protein [K23103; EC 2.4.1.-]

The pathway described above: O-Antigen repeat unit biosynthesis - Escherichia coli O18:K1:H7 IHE3034 (ExPEC)
KEGG pathway eih00542
Class: Metabolism > Glycan biosynthesis and metabolism
